A KEGG organism pathway
Organism: Salmonella enterica subsp. enterica serovar Paratyphi A AKU12601 (Prokaryotes > Bacteria > Enterobacteria > Salmonella)
The steps and any description are KEGG's general ones. This genome's genes are matched to them by orthology.

Reaction sequence 1
1. Sulfate <=> Adenylyl sulfate. ATP + Sulfate <=> Diphosphate + Adenylyl sulfate (R00529, EC 2.7.7.4). Catalysed by sulfate adenylyltransferase subunit 1: SSPA2602; sulfate adenylyltransferase subunit 2: SSPA2603.
2. Adenylyl sulfate => 3'-Phosphoadenylyl sulfate. ATP + Adenylyl sulfate <=> ADP + 3'-Phosphoadenylyl sulfate (R00509, EC 2.7.1.25). Catalysed by adenylylsulfate kinase: SSPA2601.
3. 3'-Phosphoadenylyl sulfate => Sulfite. Thioredoxin + 3'-Phosphoadenylyl sulfate <=> Thioredoxin disulfide + Sulfite + Adenosine 3',5'-bisphosphate (R02021, EC 1.8.4.8). Catalysed by phosphoadenosine phosphosulfate reductase: SSPA2611.
4. Sulfite <=> Hydrogen sulfide. Hydrogen sulfide + 3 NADP+ + 3 H2O <=> Sulfite + 3 NADPH + 3 H+ (R00858, EC 1.8.1.2). Catalysed by sulfite reductase (NADPH) flavoprotein alpha-component: SSPA2613; sulfite reductase (NADPH) hemoprotein beta-component: SSPA2612; anaerobic sulfite reductase subunit C: SSPA0298; anaerobic sulfite reductase subunit A: SSPA0300; anaerobic sulfite reductase subunit B: SSPA0299.

Reaction sequence 2
1. L-Serine => O-Acetyl-L-serine. L-Serine + Acetyl-CoA <=> O-Acetyl-L-serine + CoA (R00586, EC 2.3.1.30). Catalysed by serine O-acetyltransferase: SSPA3314.
2. O-Acetyl-L-serine + Hydrogen sulfide => L-Cysteine. O-Acetyl-L-serine + Hydrogen sulfide <=> L-Cysteine + Acetate (R00897, EC 2.5.1.47). Catalysed by cysteine synthase: SSPA0408, SSPA2106.

Further reactions
- 3'-Phosphoadenylyl sulfate => Adenylyl sulfate. 3'-Phosphoadenylyl sulfate + H2O <=> Adenylyl sulfate + Orthophosphate (R00508, EC 3.1.3.7). Catalysed by 3'(2'), 5'-bisphosphate nucleotidase: SSPA3922.
- Sulfite <=> Hydrogen sulfide. Sulfite + 3 NADH + 3 H+ <=> Hydrogen sulfide + 3 NAD+ + 3 H2O (R10146). Catalysed by anaerobic sulfite reductase subunit C: SSPA0298; anaerobic sulfite reductase subunit A: SSPA0300; anaerobic sulfite reductase subunit B: SSPA0299.
- O-Succinyl-L-homoserine + Hydrogen sulfide => Succinate + L-Homocysteine. O-Succinyl-L-homoserine + Hydrogen sulfide <=> L-Homocysteine + Succinate (R01288, EC 2.5.1.48). Catalysed by cystathionine gamma-synthase: SSPA3670.
- Dimethyl sulfoxide => Dimethyl sulfide. Dimethyl sulfide + Menaquinone + H2O <=> Dimethyl sulfoxide + Menaquinol (R09501, EC 1.8.5.3). Catalysed by anaerobic dimethyl sulfoxide reductase subunit A: SSPA1706; anaerobic dimethyl sulfoxide reductase subunit B: SSPA1262, SSPA1705, SSPA3829; anaerobic dimethyl sulfoxide reductase subunit C: SSPA3830.
- Thiosulfate => Sulfite. Thiosulfate + Cyanide ion <=> Sulfite + Thiocyanate (R01931, EC 2.8.1.1). Catalysed by thiosulfate/3-mercaptopyruvate sulfurtransferase: SSPA0315; thiosulfate sulfurtransferase: SSPA3158.
- Thiosulfate <=> Hydrogen sulfide + Sulfite. Thiosulfate + Menaquinol <=> Sulfite + Hydrogen sulfide + Menaquinone (R10149, EC 1.8.5.5). Catalysed by thiosulfate reductase electron transport protein: SSPA0755; thiosulfate reductase cytochrome b subunit: SSPA0756.
- Tetrathionate => Thiosulfate. Tetrathionate + 2 e- <=> 2 Thiosulfate (R10150). Catalysed by tetrathionate reductase subunit A: SSPA1367; tetrathionate reductase subunit C: SSPA1366.
- L-Homoserine => O-Succinyl-L-homoserine. Succinyl-CoA + L-Homoserine <=> CoA + O-Succinyl-L-homoserine (R01777, EC 2.3.1.46). Catalysed by homoserine O-succinyltransferase/O-acetyltransferase: SSPA3730.

Other genes on the map
- SSPA0396: thiosulphate-binding protein precursor [K02048]
- SSPA0397: sulphate transport system permease protein CysT [K02046]
- SSPA0398: sulphate transport system permease protein CysW [K02047]
- SSPA0399: sulphate transport ATP-binding protein CysA [K02045; EC 7.3.2.3]
- SSPA3634: periplasmic sulphate binding protein [K23163]

Compounds on the reference map, across all species
Acetate; Succinate; 3'-Phosphoadenylyl sulfate; Adenosine 3',5'-bisphosphate; Sulfate; L-Serine; L-Methionine; Acetaldehyde; Sulfur; Sulfite; L-Cysteine; L-Homocysteine; Propanoate; Adenylyl sulfate; Taurine; L-Homoserine; Hydrogen sulfide; Thiosulfate; Methanethiol; Acrylic acid; Dimethyl sulfide; Propenoyl-CoA; O-Acetyl-L-serine; 3-Hydroxypropanoate; O-Succinyl-L-homoserine; 4-Methylthio-2-oxobutanoic acid; Trithionate; Tetrathionate; S-Methyl-L-methionine; 2-(Methylthio)ethanesulfonate; S,S-Dimethyl-beta-propiothetin; 3-(Methylthio)propanoate; Dimethyl sulfone; Dimethyl sulfoxide; Methanesulfonic acid; Alkanesulfonate; S-Sulfanylglutathione; Polysulfide; 3-(Methylthio)propanoyl-CoA; 3-(Methylthio)acryloyl-CoA; (2R)-2-Hydroxy-4-(methylsulfanyl)butanoate; (2R)-4-(Dimethylsulfaniumyl)-2-hydroxybutanoate; Protein-trisulfide; 3-Aminopropyl(dimethyl)sulfanium; 3-Dimethylsulfoniopropionaldehyde

This pathway is Sulfur metabolism - Salmonella enterica subsp. enterica serovar Paratyphi A AKU12601.
KEGG pathway sek00920
Class: Metabolism > Energy metabolism

Sulfur is an essential element for life and the metabolism of organic sulfur compounds plays an important role in the global sulfur cycle. Sulfur occurs in various oxidation states ranging from +6 in sulfate to -2 in sulfide (H2S). Sulfate reduction can occur in both an energy consuming assimilatory pathway and an energy producing dissimilatory pathway. The assimilatory pathway, which is found in a wide range of organisms, produces reduced sulfur compounds for the biosynthesis of S-containing amino acids and does not lead to direct excretion of sulfide. In the dissimilatory pathway, which is restricted to obligatory anaerobic bacterial and archaeal lineages, sulfate (or sulfur) is the terminal electron acceptor of the respiratory chain producing large quantities of inorganic sulfide. Both pathways start from the activation of sulfate by reaction with ATP to form adenylyl sulfate (APS). In the assimilatory pathway APS is converted to 3'-phosphoadenylyl sulfate (PAPS) and then reduced to sulfite, and sulfite is further reduced to sulfide by the assimilatory sulfite reductase. In the dissimilatory pathway APS is directly reduced to sulfite, and sulfite is further reduced to sulfide by the dissimilatory sulfite reductase. The capacity for oxidation of sulfur is quite widespread among bacteria and archaea, comprising phototrophs and chemolithoautotrophs. The SOX (sulfur-oxidation) system is a well-known sulfur oxidation pathway and is found in both photosynthetic and non-photosynthetic sulfur-oxidizing bacteria. Green sulfur bacteria and purple sulfur bacteria carry out anoxygenic photosynthesis with reduced sulfur compounds such as sulfide and elemental sulfur, as well as thiosulfate (in some species with the SOX system), as the electron donor for photoautotrophic growth. In some chemolithoautotrophic sulfur oxidizers (such as Thiobacillus denitrificans), it has been suggested that dissimilatory sulfur reduction enzymes operate in the reverse direction, forming a sulfur oxidation pathway from sulfite to APS and then to sulfate.

Modules complete in this genome
- Cysteine biosynthesis, serine => cysteine (M00021)
- Assimilatory sulfate reduction, sulfate => H2S (M00176)

Related pathways
- Glycine, serine and threonine metabolism; Cysteine and methionine metabolism; Propanoate metabolism; Methane metabolism; Other carbon fixation pathways
